Porphyrin metabolism - Brucella anthropi ATCC 49188
KEGG pathway oan00860
Organism: Brucella anthropi ATCC 49188 (Prokaryotes > Bacteria > Alphaproteobacteria > Brucella)
Projected from a reference pathway through KEGG orthologs, so not all of it need apply to this organism.
Class: Metabolism > Metabolism of cofactors and vitamins

Cobalamin biosynthesis, anaerobic, uroporphyrinogen III => sirohydrochlorin => cobyrinate a,c-diamide (module M00924, partly present)
(1) Uroporphyrinogen III => Precorrin 2. 2 S-Adenosyl-L-methionine + Uroporphyrinogen III <=> 2 S-Adenosyl-L-homocysteine + Precorrin 2 (R03194, EC 2.1.1.107). Catalysed by uroporphyrin-III C-methyltransferase / precorrin-2 dehydrogenase / sirohydrochlorin ferrochelatase: Oant_0188; uroporphyrin-III C-methyltransferase: Oant_1888.
(2) Precorrin 2 => Sirohydrochlorin. Precorrin 2 + NAD+ <=> Sirohydrochlorin + NADH + H+ (R03947, EC 1.3.1.76). Catalysed by uroporphyrin-III C-methyltransferase / precorrin-2 dehydrogenase / sirohydrochlorin ferrochelatase: Oant_0188.
(3) Sirohydrochlorin => Cobalt-sirohydrochlorin. Reaction R05807. No gene is listed for this step.
(4) Cobalt-sirohydrochlorin => Cobalt-factor III. Cobalt-sirohydrochlorin + S-Adenosyl-L-methionine <=> Cobalt-factor III + S-Adenosyl-L-homocysteine (R05808, EC 2.1.1.151). Catalysed by precorrin-2/cobalt-factor-2 C20-methyltransferase: Oant_1897.
(5) Cobalt-factor III => Cobalt-precorrin 4. S-Adenosyl-L-methionine + Cobalt-factor III + Reduced acceptor <=> S-Adenosyl-L-homocysteine + Cobalt-precorrin 4 + Acceptor (R11580, EC 2.1.1.272). Catalysed by cobalt-precorrin 5A hydrolase / cobalt-factor III methyltransferase / precorrin-3B C17-methyltransferase: Oant_1896.
(6) Cobalt-precorrin 4 => Cobalt-precorrin 5A. Cobalt-precorrin 4 + S-Adenosyl-L-methionine <=> Cobalt-precorrin 5A + S-Adenosyl-L-homocysteine (R05810, EC 2.1.1.271). Catalysed by precorrin-4/cobalt-precorrin-4 C11-methyltransferase: Oant_1885.
(7) Cobalt-precorrin 5A => Cobalt-precorrin 5B. Cobalt-precorrin 5A + H2O <=> Cobalt-precorrin 5B + Acetaldehyde (R07772, EC 3.7.1.12). Catalysed by cobalt-precorrin 5A hydrolase / cobalt-factor III methyltransferase / precorrin-3B C17-methyltransferase: Oant_1896.
(8) Cobalt-precorrin 5B => Cobalt-precorrin 6. Cobalt-precorrin 5B + S-Adenosyl-L-methionine <=> Cobalt-precorrin 6 + S-Adenosyl-L-homocysteine (R07773, EC 2.1.1.195). Catalysed by cobalt-precorrin-5B (C1)-methyltransferase: Oant_1887.
(9) Cobalt-precorrin 6 => Cobalt-dihydro-precorrin 6. Cobalt-precorrin 6 + NADH + H+ <=> Cobalt-dihydro-precorrin 6 + NAD+ (R05812, EC 1.3.1.106). Catalysed by precorrin-6A/cobalt-precorrin-6A reductase: Oant_1886.
(10) Cobalt-dihydro-precorrin 6 => Cobalt-precorrin 7. Cobalt-dihydro-precorrin 6 + S-Adenosyl-L-methionine <=> Cobalt-precorrin 7 + S-Adenosyl-L-homocysteine + CO2 (R07774, EC 2.1.1.196). Catalysed by precorrin-6B C5,15-methyltransferase / cobalt-precorrin-6B C5,C15-methyltransferase: Oant_1900.
(11) Cobalt-precorrin 7 => Cobalt-precorrin 8. Cobalt-precorrin 7 + S-Adenosyl-L-methionine <=> Cobalt-precorrin 8 + S-Adenosyl-L-homocysteine (R07775, EC 2.1.1.289). Catalysed by precorrin-6B C5,15-methyltransferase / cobalt-precorrin-6B C5,C15-methyltransferase: Oant_1900.
(12) Cobalt-precorrin 8 <=> Cobyrinate (R05814, EC 5.4.99.60). Catalysed by precorrin-8X/cobalt-precorrin-8 methylmutase: Oant_1898.
(13) Cobyrinate => Cob(II)yrinate a,c diamide. Cobyrinate + 2 L-Glutamine + 2 ATP + 2 H2O <=> Cob(II)yrinate a,c diamide + 2 L-Glutamate + 2 ADP + 2 Orthophosphate (R05815, EC 6.3.5.11). Catalysed by cobyrinic acid a,c-diamide synthase: Oant_1889.

Heme biosynthesis, plants and bacteria, glutamate => heme (module M00121, partly present)
(1) L-Glutamate => L-Glutamyl-tRNA(Glu). tRNA(Glu) + L-Glutamate + ATP <=> L-Glutamyl-tRNA(Glu) + Diphosphate + AMP (R05578, EC 6.1.1.17). Catalysed by glutamyl-tRNA synthetase: Oant_2043, Oant_2098.
(2) L-Glutamyl-tRNA(Glu) => (S)-4-Amino-5-oxopentanoate. Reaction R04109. No gene is listed for this step.
(3) (S)-4-Amino-5-oxopentanoate => 5-Aminolevulinate. 5-Aminolevulinate <=> (S)-4-Amino-5-oxopentanoate (R02272, EC 5.4.3.8). Catalysed by glutamate-1-semialdehyde 2,1-aminomutase: Oant_3385.
(4) 5-Aminolevulinate => Porphobilinogen. 2 5-Aminolevulinate <=> Porphobilinogen + 2 H2O (R00036, EC 4.2.1.24). Catalysed by porphobilinogen synthase: Oant_2536.
(5) Porphobilinogen => Hydroxymethylbilane. 4 Porphobilinogen + H2O <=> Hydroxymethylbilane + 4 Ammonia (R00084, EC 2.5.1.61). Catalysed by hydroxymethylbilane synthase: Oant_0975.
(6) Hydroxymethylbilane => Uroporphyrinogen III. Hydroxymethylbilane <=> Uroporphyrinogen III + H2O (R03165, EC 4.2.1.75). Catalysed by uroporphyrinogen-III synthase: Oant_0976.
(7) Uroporphyrinogen III => Coproporphyrinogen III. Uroporphyrinogen III <=> Coproporphyrinogen III + 4 CO2 (R03197, EC 4.1.1.37). Catalysed by uroporphyrinogen decarboxylase: Oant_0854.
(8) Coproporphyrinogen III => Protoporphyrinogen IX. Coproporphyrinogen III + Oxygen <=> Protoporphyrinogen IX + 2 CO2 + 2 H2O (R03220, EC 1.3.3.3). Catalysed by coproporphyrinogen III oxidase: Oant_1616. Alternatively: Coproporphyrinogen III + 2 S-Adenosyl-L-methionine <=> Protoporphyrinogen IX + 2 CO2 + 2 L-Methionine + 2 5'-Deoxyadenosine (R06895, EC 1.3.98.3). Catalysed by oxygen-independent coproporphyrinogen III oxidase: Oant_2633.
(9) Protoporphyrinogen IX => Protoporphyrin. Protoporphyrinogen IX + 3 Acceptor <=> Protoporphyrin + 3 Reduced acceptor (R12605, EC 1.3.99.-). Catalysed by protoporphyrinogen IX oxidase: Oant_0855.
(10) Protoporphyrin => Heme. Protoporphyrin + Fe2+ <=> Heme + 2 H+ (R00310, EC 4.98.1.1). Catalysed by protoporphyrin/coproporphyrin ferrochelatase: Oant_4266.

Cobalamin biosynthesis, aerobic, uroporphyrinogen III => precorrin 2 => cobyrinate a,c-diamide (module M00925, partly present)
(1) Uroporphyrinogen III => Precorrin 2. Reaction R03194 (Oant_0188, Oant_1888), as in step 1 of module M00924.
(2) Precorrin 2 => Precorrin 3A. S-Adenosyl-L-methionine + Precorrin 2 <=> S-Adenosyl-L-homocysteine + Precorrin 3A + H+ (R03948, EC 2.1.1.130). Catalysed by precorrin-2/cobalt-factor-2 C20-methyltransferase: Oant_1897.
(3) Precorrin 3A => Precorrin 3B. Precorrin 3A + Oxygen + NADH + H+ <=> Precorrin 3B + NAD+ + H2O (R05217, EC 1.14.13.83). Catalysed by precorrin-3B synthase: Oant_1899.
(4) Precorrin 3B => Precorrin 4. S-Adenosyl-L-methionine + Precorrin 3B <=> S-Adenosyl-L-homocysteine + Precorrin 4 (R05180, EC 2.1.1.131). Catalysed by cobalt-precorrin 5A hydrolase / cobalt-factor III methyltransferase / precorrin-3B C17-methyltransferase: Oant_1896.
(5) Precorrin 4 => Precorrin 5. S-Adenosyl-L-methionine + Precorrin 4 <=> S-Adenosyl-L-homocysteine + Precorrin 5 (R05181, EC 2.1.1.133). Catalysed by precorrin-4/cobalt-precorrin-4 C11-methyltransferase: Oant_1885.
(6) Precorrin 5 => Precorrin 6X. Reaction R05219. No gene is listed for this step.
(7) Precorrin 6X => Precorrin 6Y. Precorrin 6Y + NADP+ <=> Precorrin 6X + NADPH + H+ (R05150, EC 1.3.1.54). Catalysed by precorrin-6A/cobalt-precorrin-6A reductase: Oant_1886.
(8) Precorrin 6Y => Precorrin 8X. 2 S-Adenosyl-L-methionine + Precorrin 6Y <=> 2 S-Adenosyl-L-homocysteine + Precorrin 8X + CO2 (R05149, EC 2.1.1.132). Catalysed by precorrin-6B C5,15-methyltransferase / cobalt-precorrin-6B C5,C15-methyltransferase: Oant_1900.
(9) Precorrin 8X <=> Hydrogenobyrinate (R05177, EC 5.4.99.61). Catalysed by precorrin-8X/cobalt-precorrin-8 methylmutase: Oant_1898.
(10) Hydrogenobyrinate => Hydrogenobyrinate a,c diamide. Hydrogenobyrinate + 2 L-Glutamine + 2 ATP + 2 H2O <=> Hydrogenobyrinate a,c diamide + 2 Orthophosphate + 2 L-Glutamate + 2 ADP (R05224, EC 6.3.5.9). Catalysed by cobyrinic acid a,c-diamide synthase: Oant_1889.
(11) Hydrogenobyrinate a,c diamide => Cob(II)yrinate a,c diamide. Hydrogenobyrinate a,c diamide + Cobalt ion + ATP + H2O <=> Cob(II)yrinate a,c diamide + Orthophosphate + ADP + H+ (R05227, EC 6.6.1.2). Catalysed by cobaltochelatase CobN: Oant_1877; cobaltochelatase CobS: Oant_0914; cobaltochelatase CobT: Oant_0915.

Cobalamin biosynthesis, cobyrinate a,c-diamide => cobalamin (module M00122, partly present)
(1) Cob(II)yrinate a,c diamide => Adenosyl cobyrinate a,c diamide. 2 ATP + 2 Cob(II)yrinate a,c diamide + [Reduced NADPH---hemoprotein reductase] <=> 2 Triphosphate + 2 Adenosyl cobyrinate a,c diamide + [Oxidized NADPH---hemoprotein reductase] (R12184, EC 2.5.1.17). Catalysed by cob(I)alamin adenosyltransferase: Oant_1007; cob(I)alamin adenosyltransferase: Oant_1878.
(2) Adenosyl cobyrinate a,c diamide => Adenosyl cobyrinate hexaamide. Adenosyl cobyrinate a,c diamide + 4 L-Glutamine + 4 ATP + 4 H2O <=> Adenosyl cobyrinate hexaamide + 4 L-Glutamate + 4 Orthophosphate + 4 ADP (R05225, EC 6.3.5.10). Catalysed by adenosylcobyric acid synthase: Oant_1872.
(3) Adenosyl cobyrinate hexaamide => Adenosyl cobinamide. ATP + Adenosyl cobyrinate hexaamide + (R)-1-Aminopropan-2-ol <=> ADP + Orthophosphate + Adenosyl cobinamide (R07302, EC 6.3.1.10). Catalysed by cobalamin biosynthesis protein CobC: Oant_1890; adenosylcobinamide-phosphate synthase: Oant_1891.
(4) Adenosyl cobinamide => Adenosyl cobinamide phosphate. Adenosyl cobinamide + ATP <=> Adenosyl cobinamide phosphate + ADP (R05221, EC 2.7.1.156). Catalysed by adenosylcobinamide kinase / adenosylcobinamide-phosphate guanylyltransferase: Oant_1875. Alternatively: Adenosyl cobinamide + GTP <=> Adenosyl cobinamide phosphate + GDP (R06558, EC 2.7.1.156). Catalysed by adenosylcobinamide kinase / adenosylcobinamide-phosphate guanylyltransferase: Oant_1875.
  Alternative to steps 3-4: Adenosyl cobyrinate hexaamide => Adenosyl cobinamide phosphate. Adenosyl cobyrinate hexaamide + D-1-Aminopropan-2-ol O-phosphate + ATP <=> Adenosyl cobinamide phosphate + ADP + Orthophosphate (R06529, EC 6.3.1.10). Catalysed by cobalamin biosynthesis protein CobC: Oant_1890; adenosylcobinamide-phosphate synthase: Oant_1891.
(5) Adenosyl cobinamide phosphate => Adenosine-GDP-cobinamide. Adenosyl cobinamide phosphate + GTP <=> Adenosine-GDP-cobinamide + Diphosphate (R05222, EC 2.7.7.62). Catalysed by adenosylcobinamide kinase / adenosylcobinamide-phosphate guanylyltransferase: Oant_1875.
(6) New starting compound: Dimethylbenzimidazole => N1-(5-Phospho-alpha-D-ribosyl)-5,6-dimethylbenzimidazole. Nicotinate D-ribonucleotide + Dimethylbenzimidazole <=> Nicotinate + N1-(5-Phospho-alpha-D-ribosyl)-5,6-dimethylbenzimidazole + H+ (R04148, EC 2.4.2.21). Catalysed by nicotinate-nucleotide--dimethylbenzimidazole phosphoribosyltransferase: Oant_2360.
(7) N1-(5-Phospho-alpha-D-ribosyl)-5,6-dimethylbenzimidazole => alpha-Ribazole. Reaction R04594. No gene is listed for this step.
(8) Adenosine-GDP-cobinamide + alpha-Ribazole => Cobamide coenzyme. Cobamide coenzyme + GMP <=> Adenosine-GDP-cobinamide + alpha-Ribazole (R05223, EC 2.7.8.26). Catalysed by adenosylcobinamide-GDP ribazoletransferase: Oant_2361.

Further reactions
  Coproporphyrin III => Fe-coproporphyrin III. Fe-coproporphyrin III + 2 H+ <=> Coproporphyrin III + Fe2+ (R11329, EC 4.99.1.9). Catalysed by protoporphyrin/coproporphyrin ferrochelatase: Oant_4266.
  Glycine => 5-Aminolevulinate. Succinyl-CoA + Glycine <=> 5-Aminolevulinate + CoA + CO2 (R00830, EC 2.3.1.37). Catalysed by 5-aminolevulinate synthase: Oant_0412.
  Sirohydrochlorin => Siroheme. Siroheme + 2 H+ <=> Fe2+ + Sirohydrochlorin (R02864, EC 4.99.1.4). Catalysed by uroporphyrin-III C-methyltransferase / precorrin-2 dehydrogenase / sirohydrochlorin ferrochelatase: Oant_0188.
  Cob(II)yrinate a,c diamide => Cob(I)yrinate a,c diamide. 2 Cob(II)yrinate a,c diamide + Reduced FMN <=> 2 Cob(I)yrinate a,c diamide + FMN + 2 H+ (R05218, EC 1.16.8.-). Catalysed by cob(II)yrinic acid a,c-diamide reductase: Oant_1893.
  Cob(I)yrinate a,c diamide => Adenosyl cobyrinate a,c diamide. Cob(I)yrinate a,c diamide + ATP <=> Adenosyl cobyrinate a,c diamide + Triphosphate (R05220, EC 2.5.1.17). Catalysed by cob(I)alamin adenosyltransferase: Oant_1007; cob(I)alamin adenosyltransferase: Oant_1878.
  Uroporphyrinogen I => Coproporphyrinogen I. Uroporphyrinogen I <=> Coproporphyrinogen I + 4 CO2 (R04972, EC 4.1.1.37). Catalysed by uroporphyrinogen decarboxylase: Oant_0854.
  Fe2+ => Fe3+. Oxygen + 4 Fe2+ + 4 H+ <=> 4 Fe3+ + 2 H2O (R00078, EC 1.16.3.1). Catalysed by bacterioferritin: Oant_3626.
  Heme => Heme O. Heme + H2O + trans,trans-Farnesyl diphosphate <=> Heme O + Diphosphate (R07411, EC 2.5.1.141). Catalysed by heme o synthase: Oant_0583.
  Heme O => Heme A. Heme O + H2O + 2 Acceptor <=> Heme A + 2 Reduced acceptor (R07412, EC 1.17.99.9). Catalysed by heme a synthase: Oant_2502.
  Heme => Biliverdin-IX-delta + Fe2+. Heme + 3 Reduced acceptor + 3 Oxygen <=> Biliverdin-IX-delta + CO + Fe2+ + 3 Acceptor + 3 H2O (R11816, EC 1.14.99.58). Catalysed by heme oxygenase (biliverdin-IX-beta and delta-forming): Oant_1581.
  Heme => Biliverdin-IX-beta + Fe2+. Heme + 3 Reduced acceptor + 3 Oxygen <=> Biliverdin-IX-beta + CO + Fe2+ + 3 Acceptor + 3 H2O (R11817, EC 1.14.99.58). Catalysed by heme oxygenase (biliverdin-IX-beta and delta-forming): Oant_1581.
  Cob(I)alamin => Cobamide coenzyme. ATP + Cob(I)alamin <=> Triphosphate + Cobamide coenzyme (R01492, EC 2.5.1.17). Catalysed by cob(I)alamin adenosyltransferase: Oant_1007; cob(I)alamin adenosyltransferase: Oant_1878.
  Cobinamide => Adenosyl cobinamide. ATP + Cobinamide <=> Triphosphate + Adenosyl cobinamide (R07268, EC 2.5.1.17). Catalysed by cob(I)alamin adenosyltransferase: Oant_1007; cob(I)alamin adenosyltransferase: Oant_1878.
